Path2Models BMID000000140282: Ascorbate and aldarate metabolism
Organism: Magnetococcus sp. (strain MC-1)
1 reaction and 1 gene.
The model assigns no subsystems; reactions are grouped by the KEGG pathway of their KEGG reaction, so a group may be only a fragment of its pathway. Arrows are two-way because the pipeline did not curate directions.

1. UDP-glucose:NAD+ 6-oxidoreductase (MNXR24865_i), EC 1.1.1.22
   H2O + UDP-D-glucose(2-) + 2 NAD(+) <=> 3 H(+) + 2 NADH(2-) + UDP-alpha-D-glucuronate(3-)  (intracellular)
   Genes: Mmc1_0333
   KEGG R00286